Pathway: beta-Alanine metabolism - Burkholderia sp. PAMC 26561
KEGG pathway bum00410
Organism: Burkholderia sp. PAMC 26561 (Prokaryotes > Bacteria > Betaproteobacteria > Burkholderia)
Genes are placed on KEGG's reference pathway by orthology. The organism may not use every step.
Class: Metabolism > Metabolism of other amino acids

Pyrimidine degradation, uracil => beta-alanine, thymine => 3-aminoisobutanoate (module M00046, complete in this genome)
Step 1: Uracil <=> 5,6-Dihydrouracil. 5,6-Dihydrouracil + NAD+ <=> Uracil + NADH + H+ (R00977, EC 1.3.1.1). Catalysed by dihydropyrimidine dehydrogenase (NAD+) subunit PreT: AXG89_21850; dihydropyrimidine dehydrogenase (NAD+) subunit PreA: AXG89_21855.
Step 2: 5,6-Dihydrouracil <=> 3-Ureidopropionate. 5,6-Dihydrouracil + H2O <=> 3-Ureidopropionate (R02269, EC 3.5.2.2). Catalysed by dihydropyrimidinase: AXG89_21865, AXG89_40205.
Step 3: 3-Ureidopropionate <=> beta-Alanine. 3-Ureidopropionate + H2O <=> beta-Alanine + CO2 + Ammonia (R00905, EC 3.5.1.6). Catalysed by beta-ureidopropionase / N-carbamoyl-L-amino-acid hydrolase: AXG89_07545, AXG89_16550, AXG89_21845, AXG89_35475.
Step 4: New starting compound: Thymine => (R)-5,6-Dihydrothymine. (R)-5,6-Dihydrothymine + NAD+ <=> Thymine + NADH + H+ (R11026, EC 1.3.1.1). Catalysed by dihydropyrimidine dehydrogenase (NAD+) subunit PreT: AXG89_21850; dihydropyrimidine dehydrogenase (NAD+) subunit PreA: AXG89_21855.
Step 5: (R)-5,6-Dihydrothymine => (R)-3-Ureidoisobutyrate. (R)-5,6-Dihydrothymine + H2O <=> (R)-3-Ureidoisobutyrate (R03055, EC 3.5.2.2). Catalysed by dihydropyrimidinase: AXG89_21865, AXG89_40205.
Step 6: (R)-3-Ureidoisobutyrate => (R)-3-Amino-2-methylpropanoate. (R)-3-Ureidoisobutyrate + H2O <=> (R)-3-Amino-2-methylpropanoate + CO2 + Ammonia (R04666, EC 3.5.1.6). Catalysed by beta-ureidopropionase / N-carbamoyl-L-amino-acid hydrolase: AXG89_07545, AXG89_16550, AXG89_21845, AXG89_35475.

Further reactions
- Propenoyl-CoA <=> 3-Hydroxypropionyl-CoA. 3-Hydroxypropionyl-CoA <=> Propenoyl-CoA + H2O (R03045, EC 4.2.1.17). Catalysed by enoyl-CoA hydratase: AXG89_03615.
- 3-Oxopropanoate => Acetyl-CoA. 3-Oxopropanoate + CoA + NAD+ <=> Acetyl-CoA + CO2 + NADH + H+ (R00705, EC 1.2.1.18, 1.2.1.27). Catalysed by malonate-semialdehyde dehydrogenase (acetylating) / methylmalonate-semialdehyde dehydrogenase: AXG89_17490, AXG89_35145.
- 3-Oxopropanoate => Acetyl-CoA. 3-Oxopropanoate + CoA + NADP+ <=> Acetyl-CoA + CO2 + NADPH + H+ (R00706, EC 1.2.1.18). Catalysed by malonate-semialdehyde dehydrogenase (acetylating) / methylmalonate-semialdehyde dehydrogenase: AXG89_17490, AXG89_35145.
- 3-Oxopropanoate <=> beta-Alanine. L-Alanine + 3-Oxopropanoate <=> Pyruvate + beta-Alanine (R00907, EC 2.6.1.18). Catalysed by beta-alanine--pyruvate transaminase: AXG89_21170.
- beta-Alanine => Pantothenate. ATP + (R)-Pantoate + beta-Alanine <=> AMP + Diphosphate + Pantothenate (R02473, EC 6.3.2.1). Catalysed by pantoate--beta-alanine ligase: AXG89_09735.
- L-Aspartate => beta-Alanine. L-Aspartate <=> beta-Alanine + CO2 (R00489, EC 4.1.1.11). Catalysed by aspartate 1-decarboxylase: AXG89_09730.
- 3-Aminopropanal => beta-Alanine. 3-Aminopropanal + NAD+ + H2O <=> beta-Alanine + NADH + H+ (R00904, EC 1.2.1.3). Catalysed by aldehyde dehydrogenase (NAD+): AXG89_01675, AXG89_07540, AXG89_17665, AXG89_35590, AXG89_39525, AXG89_39610.
- 4-Aminobutyraldehyde => 4-Aminobutanoate. 4-Aminobutyraldehyde + NAD+ + H2O <=> 4-Aminobutanoate + NADH + H+ (R02549, EC 1.2.1.3). Catalysed by aldehyde dehydrogenase (NAD+): AXG89_01675, AXG89_07540, AXG89_17665, AXG89_35590, AXG89_39525, AXG89_39610.

Modules complete in this genome
- Pyrimidine degradation, uracil => beta-alanine, thymine => 3-aminoisobutanoate (M00046)
